One subsystem of Gut microbiome atlas model msp_1019, a genome-scale metabolic model of Oxalobacter formigenes 1 (metagenomic species pangenome msp_1019): 13 reactions.
The model file names no subsystems; reactions are grouped by the subsystem or pathway that their identifiers have in BiGG, VMH, KEGG or MetaCyc, so a group may be only a fragment of its pathway.

1. rxn00735, EC 1.1.1.85
   NADH + CO2 + 2-Oxobutyrate <-> NAD + D-erythro-3-Methylmalate  (cytosol)

2. rxn02751
   H2O + Citraconate <-> D-erythro-3-Methylmalate  (cytosol)

3. L-Valine:pyruvate aminotransferase, EC 2.6.1.66
   Pyruvate + L-Valine <-> L-Alanine + 3-Methyl-2-oxobutanoate  (cytosol)

4. 3-Carboxy-3-hydroxy-4-methylpentanoate 3-methyl-2-oxobutanoate-lyase, EC 2.3.3.13, 4.1.3.12
   H2O + Acetyl-CoA + 3-Methyl-2-oxobutanoate -> CoA + H+ + 2-Isopropylmalate  (cytosol)

5. 2-Isopropylmalate hydro-lyase, EC 4.2.1.33
   2-Isopropylmalate <-> H2O + 2-Isopropylmaleate  (cytosol)

6. 3-Isopropylmalate hydro-lyase, EC 4.2.1.33
   3-Isopropylmalate <-> H2O + 2-Isopropylmaleate  (cytosol)

7. (R)-2-Methylmalate hydro-lyase, EC 4.2.1.35
   D-Citramalate <-> H2O + Citraconate  (cytosol)

8. 3-Isopropylmalate:NAD+ oxidoreductase, EC 1.1.1.85
   NAD + 3-Isopropylmalate <-> NADH + H+ + 2-isopropyl-3-oxosuccinate  (cytosol)

9. (R)-2,3-Dihydroxy-3-methylbutanoate:NADP+ oxidoreductase, EC 1.1.1.86
   NADPH + H+ + 2-Oxo-3-hydroxyisovalerate -> NADP + 2,3-Dihydroxy-isovalerate  (cytosol)

10. 2-aceto-2-hydroxybutanoate synthase, EC 4.1.3.18
   Pyruvate + H+ + 2-Oxobutyrate -> CO2 + 2-Aceto-2-hydroxybutanoate  (cytosol)

11. (S)-2-Aceto-2-hydroxybutanoate:NADP+ oxidoreductase (isomerizing), EC 1.1.1.86, 5.4.99.3
   2-Aceto-2-hydroxybutanoate <-> (R)-3-Hydroxy-3-methyl-2-oxopentanoate  (cytosol)

12. (R)-2,3-Dihydroxy-3-methylpentanoate:NADP+ oxidoreductase, EC 1.1.1.86
   NADPH + H+ + (R)-3-Hydroxy-3-methyl-2-oxopentanoate -> NADP + 2,3-Dihydroxy-3-methylvalerate  (cytosol)

13. (R)-2,3-Dihydroxy-3-methylpentanoate hydro-lyase, EC 4.2.1.9
   2,3-Dihydroxy-3-methylvalerate -> H2O + 3MOP  (cytosol)

Subsystem: Valine, leucine and isoleucine biosynthesis